# Metabolic pathways - Diuraphis noxia (Russian wheat aphid) (part 8 of 9)
KEGG pathway dnx01100
Organism: Diuraphis noxia (Russian wheat aphid) (Eukaryotes > Animals > Insects > other Insecta)
The steps and any description are KEGG's general ones. This genome's genes are matched to them by orthology.

## Further reactions
- L-Glutamate 5-semialdehyde <=> L-Glutamate. L-Glutamate 5-semialdehyde + NAD+ + H2O <=> L-Glutamate + NADH + H+ (R00245, EC 1.2.1.88). Catalysed by 1-pyrroline-5-carboxylate dehydrogenase: P5CDh1.
- 3'-Phosphoadenylyl sulfate <=> Adenylyl sulfate. 3'-Phosphoadenylyl sulfate + H2O <=> Adenylyl sulfate + Orthophosphate (R00508, EC 3.1.3.7). Catalysed by 3'(2'), 5'-bisphosphate nucleotidase: 107168775; Golgi-resident PAP phosphatase: 107169414.
- D-Galactose <=> Galactitol. D-Galactose + NADH + H+ <=> Galactitol + NAD+ (R01093, EC 1.1.1.21). Catalysed by aldehyde reductase: 107169883.
- D-Galactose <=> Galactitol. D-Galactose + NADPH + H+ <=> Galactitol + NADP+ (R01095, EC 1.1.1.21). Catalysed by aldehyde reductase: 107169883.
- UDP-alpha-D-galactose <=> Lactose. UDP-alpha-D-galactose + D-Glucose <=> UDP + Lactose (R00503, EC 2.4.1.22). Catalysed by beta-1,4-galactosyltransferase 1: 107166054.
- Lactose <=> alpha-D-Glucose + D-Galactose. Lactose + H2O <=> alpha-D-Glucose + D-Galactose (R01678, EC 3.2.1.23). Catalysed by beta-galactosidase: 107162394, 107162395, 107169442, 107171384.
- 1-Alkyl-2-acylglycerol <=> 1-Alkyl-2-acylglycerophosphoethanolamine. CDP-ethanolamine + 1-Alkyl-2-acylglycerol <=> CMP + 1-Alkyl-2-acylglycerophosphoethanolamine (R06364, EC 2.7.8.1). Catalysed by ethanolaminephosphotransferase: 107168685; choline/ethanolamine phosphotransferase: 107169473, bbc.
- sn-Glycerol 3-phosphate <=> Glycerone phosphate. sn-Glycerol 3-phosphate + NAD+ <=> Glycerone phosphate + NADH + H+ (R00842, EC 1.1.1.8). Catalysed by glycerol-3-phosphate dehydrogenase (NAD+): Gpdh1 (107164494).
- sn-Glycerol 3-phosphate <=> Glycerol. ATP + Glycerol <=> ADP + sn-Glycerol 3-phosphate (R00847, EC 2.7.1.30). Catalysed by glycerol kinase: 107164657, 107165734, 107168320, 107171719, 107173404.
- sn-Glycerol 3-phosphate <=> Glycerone phosphate. sn-Glycerol 3-phosphate + FAD <=> Glycerone phosphate + FADH2 (R00848, EC 1.1.5.3). Catalysed by glycerol-3-phosphate dehydrogenase: Gpo1 (107167176).
- Acylglycerone phosphate <=> O-Alkylglycerone phosphate. Acylglycerone phosphate + Long-chain alcohol <=> O-Alkylglycerone phosphate + Long-chain acid anion (R04311, EC 2.5.1.26). Catalysed by alkyldihydroxyacetonephosphate synthase: Agps (107173787).
- 1-Alkyl-2-acetyl-sn-glycerol <=> 2-Acetyl-1-alkyl-sn-glycero-3-phosphocholine. CDP-choline + 1-Alkyl-2-acetyl-sn-glycerol <=> CMP + 2-Acetyl-1-alkyl-sn-glycero-3-phosphocholine (R04321, EC 2.7.8.2). Catalysed by choline/ethanolamine phosphotransferase: 107169473, bbc.
- 2-Acetyl-1-alkyl-sn-glycero-3-phosphocholine <=> 1-Organyl-2-lyso-sn-glycero-3-phosphocholine. Acetyl-CoA + 1-Organyl-2-lyso-sn-glycero-3-phosphocholine <=> CoA + 2-Acetyl-1-alkyl-sn-glycero-3-phosphocholine (R03437, EC 2.3.1.67). Catalysed by lysophosphatidylcholine acyltransferase / lyso-PAF acetyltransferase: LPCAT (107161663).
- 1-Organyl-2-lyso-sn-glycero-3-phosphocholine <=> 1-Radyl-2-acyl-sn-glycero-3-phosphocholine. Acyl-CoA + 1-Organyl-2-lyso-sn-glycero-3-phosphocholine <=> CoA + 1-Radyl-2-acyl-sn-glycero-3-phosphocholine (R03438, EC 2.3.1.23). Catalysed by lysophosphatidylcholine acyltransferase / lyso-PAF acetyltransferase: LPCAT.
- 1-Organyl-2-lyso-sn-glycero-3-phosphocholine <=> 1-Radyl-2-acyl-sn-glycero-3-phosphocholine. 1-Radyl-2-acyl-sn-glycero-3-phosphocholine + H2O <=> 1-Organyl-2-lyso-sn-glycero-3-phosphocholine + Carboxylate (R07387, EC 3.1.1.4). Catalysed by secretory phospholipase A2: GIIIspla2, 107169370, 107171890; phospholipase B1, membrane-associated: 107166444; calcium-independent phospholipase A2: iPLA2-VIA.
- 2-Acetyl-1-alkyl-sn-glycero-3-phosphocholine <=> 1-Organyl-2-lyso-sn-glycero-3-phosphocholine. 2-Acetyl-1-alkyl-sn-glycero-3-phosphocholine + H2O <=> 1-Organyl-2-lyso-sn-glycero-3-phosphocholine + Acetate (R04452, EC 3.1.1.47). Catalysed by platelet-activating factor acetylhydrolase: 107166415; platelet-activating factor acetylhydrolase IB subunit alpha: Lis-1 (107174030); platelet-activating factor acetylhydrolase IB subunit beta/gamma: 107167153, 107167201.
- 1,2-Diacyl-sn-glycerol <=> Phosphatidate. ATP + 1,2-Diacyl-sn-glycerol <=> ADP + Phosphatidate (R02240, EC 2.7.1.107). Catalysed by diacylglycerol kinase (ATP): 107165565, 107165960, 107168064, 107171428.
- N-Acetyl-D-glucosamine 6-phosphate <=> D-Glucosamine 6-phosphate. N-Acetyl-D-glucosamine 6-phosphate + H2O <=> D-Glucosamine 6-phosphate + Acetate (R02059, EC 3.5.1.25). Catalysed by N-acetylglucosamine-6-phosphate deacetylase: 107161806.
- 3-(Methylthio)propanoate <=> 1,2-Dihydroxy-5-(methylthio)pent-1-en-3-one. 1,2-Dihydroxy-5-(methylthio)pent-1-en-3-one + Oxygen <=> 3-(Methylthio)propanoate + Formate + CO (R07363, EC 1.13.11.53). Catalysed by 1,2-dihydroxy-3-keto-5-methylthiopentene dioxygenase: Adi1.
- Phytic acid <=> 1-Diphosinositol pentakisphosphate. ATP + Phytic acid <=> ADP + 1-Diphosinositol pentakisphosphate (R05799, EC 2.7.4.24). Catalysed by inositol-hexakisphosphate/diphosphoinositol-pentakisphosphate 1-kinase: Usp39 (107163613).
- 5-PP-InsP5 <=> 1D-myo-Inositol 1,5-bis(diphosphate) 2,3,4,6-tetrakisphosphate. ATP + 5-PP-InsP5 <=> ADP + 1D-myo-Inositol 1,5-bis(diphosphate) 2,3,4,6-tetrakisphosphate (R08964, EC 2.7.4.24). Catalysed by inositol-hexakisphosphate/diphosphoinositol-pentakisphosphate 1-kinase: Usp39.
- 1-Acylglycerol <=> 1-Acyl-sn-glycerol 3-phosphate. ATP + 1-Acylglycerol <=> ADP + 1-Acyl-sn-glycerol 3-phosphate (R02757, EC 2.7.1.94). Catalysed by acylglycerol kinase: 107170329.
- 1-Acylglycerol <=> 1,2-Diacyl-sn-glycerol. Acyl-CoA + 1-Acylglycerol <=> CoA + 1,2-Diacyl-sn-glycerol (R03755, EC 2.3.1.22). Catalysed by 2-acylglycerol O-acyltransferase 2: 107163290.
- 1-Acylglycerol <=> 1,2-Diacyl-sn-glycerol. 2,3-Dehydroacyl-CoA + 1-Acylglycerol <=> CoA + 1,2-Diacyl-sn-glycerol (R03756, EC 2.3.1.22). Catalysed by 2-acylglycerol O-acyltransferase 2: 107163290.
- Globotriaosylceramide <=> Globoside. H2O + Globoside <=> N-Acetyl-D-galactosamine + Globotriaosylceramide (R05963, EC 3.2.1.52). Catalysed by hexosaminidase: 107162144, 107163805, 107173281.
- Globoside <=> IV4-alpha-Gal-Gb4Cer. UDP-D-galactose + Globoside <=> UDP + IV4-alpha-Gal-Gb4Cer (R11376, EC 2.4.1.228). Catalysed by lactosylceramide 4-alpha-galactosyltransferase: 107166115.
- NORint <=> NOR2 antigen. UDP-D-galactose + NORint <=> UDP + NOR2 antigen (R11377, EC 2.4.1.228). Catalysed by lactosylceramide 4-alpha-galactosyltransferase: 107166115.
- GM2 <=> GM1. GM1 + H2O <=> GM2 + D-Galactose (R06010, EC 3.2.1.23). Catalysed by beta-galactosidase: 107162394, 107162395, 107169442, 107171384.
- GM3 <=> GM2. GM2 + H2O <=> GM3 + N-Acetyl-D-galactosamine (R06004, EC 3.2.1.52). Catalysed by hexosaminidase: 107162144, 107163805, 107173281.
- CDP-diacylglycerol <=> Phosphatidylglycerophosphate. CDP-diacylglycerol + sn-Glycerol 3-phosphate <=> CMP + Phosphatidylglycerophosphate (R01801, EC 2.7.8.5). Catalysed by CDP-diacylglycerol---glycerol-3-phosphate 3-phosphatidyltransferase: PGS1 (107163373).
- CDP-diacylglycerol + Phosphatidylglycerol <=> Cardiolipin. Phosphatidylglycerol + CDP-diacylglycerol <=> Cardiolipin + CMP (R02030, EC 2.7.8.41). Catalysed by cardiolipin synthase (CMP-forming): 107167980.
- D-Glucose 6-phosphate <=> D-Glucose. ATP + D-Glucose <=> ADP + D-Glucose 6-phosphate (R00299, EC 2.7.1.1). Catalysed by hexokinase: 107161915, 107166019, 107166736, 107169917.
- D-Glucose 6-phosphate <=> D-Fructose 6-phosphate (R00771, EC 5.3.1.9). Catalysed by glucose-6-phosphate isomerase: Pgi.
- D-Glucose 6-phosphate <=> 1D-myo-Inositol 3-phosphate (R07324, EC 5.5.1.4). Catalysed by myo-inositol-1-phosphate synthase: Inos (107166565).
- Lactosylceramide <=> Glucosylceramide. Lactosylceramide + H2O <=> Glucosylceramide + D-Galactose (R03355, EC 3.2.1.23). Catalysed by beta-galactosidase: 107162394, 107162395, 107169442, 107171384.
- Lactosylceramide sulfate <=> Gangliotriaosylceramide-II3 sulfate. Gangliotriaosylceramide-II3 sulfate + H2O <=> Lactosylceramide sulfate + N-Acetyl-D-galactosamine (R12963, EC 3.2.1.52). Catalysed by hexosaminidase: 107162144, 107163805, 107173281.
- Glutathione <=> Cys-Gly. Glutathione + H2O <=> Cys-Gly + L-Glutamate (R00494, EC 3.4.19.13). Catalysed by gamma-glutamyltranspeptidase / glutathione hydrolase: 107162249; gamma-glutamyltranspeptidase / glutathione hydrolase / leukotriene-C4 hydrolase: 107172315, 107172325, 107172336, 107172347, 107172651, 107172667.
- Cys-Gly <=> Glycine + L-Cysteine. Cys-Gly + H2O <=> L-Cysteine + Glycine (R00899, EC 3.4.11.2). Catalysed by aminopeptidase N: 107161270, 107162090, 107163973, 107165657, 107170350, 107170945, 107173025, 107173026, 107173029, 107173054.
- Glutathione <=> (5-L-Glutamyl)-L-amino acid. Glutathione + L-Amino acid <=> Cys-Gly + (5-L-Glutamyl)-L-amino acid (R01262, EC 2.3.2.2). Catalysed by gamma-glutamyltranspeptidase / glutathione hydrolase: 107162249; gamma-glutamyltranspeptidase / glutathione hydrolase / leukotriene-C4 hydrolase: 107172315, 107172325, 107172336, 107172347, 107172651, 107172667.
- (5-L-Glutamyl)-L-amino acid <=> 5-Oxoproline. (5-L-Glutamyl)-L-amino acid <=> 5-Oxoproline + L-Amino acid (R03749, EC 4.3.2.9). Catalysed by gamma-glutamylcyclotransferase: 107167438.
- Glutathione <=> R-S-Glutathione. RX + Glutathione <=> Halide + R-S-Glutathione (R03522, EC 2.5.1.18). Catalysed by glutathione S-transferase: 107163884, 107165292, 107166187, 107171321, 107171413; prostaglandin-H2 D-isomerase / glutathione transferase: 107163577, 107165620, 107168449, 107169343, 107169986.
- R-S-Glutathione <=> R-S-Cysteinylglycine. R-S-Glutathione + H2O <=> R-S-Cysteinylglycine + L-Glutamate (R03916, EC 2.3.2.2). Catalysed by gamma-glutamyltranspeptidase / glutathione hydrolase: 107162249; gamma-glutamyltranspeptidase / glutathione hydrolase / leukotriene-C4 hydrolase: 107172315, 107172325, 107172336, 107172347, 107172651, 107172667.
- R-S-Cysteinylglycine <=> S-Substituted L-cysteine. R-S-Cysteinylglycine + H2O <=> S-Substituted L-cysteine + Glycine (R04951, EC 3.4.11.2). Catalysed by aminopeptidase N: 107161270, 107162090, 107163973, 107165657, 107170350, 107170945, 107173025, 107173026, 107173029, 107173054.
- Glutathione <=> 5-Oxoproline + Cys-Gly. Glutathione <=> Cys-Gly + 5-Oxoproline (R11861, EC 4.3.2.7). Catalysed by glutathione-specific gamma-glutamylcyclotransferase: 107161352, 107166595.
- Glutathione disulfide <=> Glutathione. Pyrimidodiazepine + Glutathione disulfide + H2O <=> 6-Pyruvoyltetrahydropterin + 2 Glutathione (R03984, EC 1.5.4.1). Catalysed by pyrimidodiazepine synthase: 107163884.
- Glutathione disulfide <=> Glutathione. 2 Glutathione + ROOH <=> Glutathione disulfide + H2O + ROH (R12578, EC 1.11.1.27). Catalysed by peroxiredoxin 6: 107169022.
- nLc5Cer <=> nLc6Cer. UDP-D-galactose + nLc5Cer <=> UDP + nLc6Cer (R06033, EC 2.4.1.-). Catalysed by beta-1,4-galactosyltransferase 1: 107166054.
- Paragloboside <=> IV4Gala-nLc4-Cer. UDP-D-galactose + Paragloboside <=> UDP + IV4Gala-nLc4-Cer (R11375, EC 2.4.1.228). Catalysed by lactosylceramide 4-alpha-galactosyltransferase: 107166115.
- Pyridoxal <=> Pyridoxal phosphate. Pyridoxal phosphate + H2O <=> Pyridoxal + Orthophosphate (R00173, EC 3.1.3.74). Catalysed by pyridoxal phosphate phosphatase PHOSPHO2: 107163701.
- 4-Hydroxy-2-oxoglutarate <=> Glyoxylate. 4-Hydroxy-2-oxoglutarate <=> Pyruvate + Glyoxylate (R00470, EC 4.1.3.16). Catalysed by 4-hydroxy-2-oxoglutarate aldolase: 107163989.
- L-Asparagine <=> L-Aspartate. L-Asparagine + H2O <=> L-Aspartate + Ammonia (R00485, EC 3.5.1.1). Catalysed by L-asparaginase / beta-aspartyl-peptidase: 107167767.
- L-Asparagine <=> L-Aspartate. ATP + L-Aspartate + L-Glutamine + H2O <=> AMP + Diphosphate + L-Asparagine + L-Glutamate (R00578, EC 6.3.5.4). Catalysed by asparagine synthase (glutamine-hydrolysing): AsnS (107170513).
- IDP <=> IMP. IDP + H2O <=> IMP + Orthophosphate (R00961, EC 3.6.1.6, 3.6.1.64). Catalysed by ectonucleoside triphosphate diphosphohydrolase 5/6: NTPase; soluble calcium-activated nucleotidase 1: 107170676, 107171755; U8 snoRNA-decapping enzyme: 107169586.
- ITP <=> IMP. ITP + H2O <=> IMP + Diphosphate (R00720, EC 3.6.1.66). Catalysed by XTP/dITP diphosphohydrolase: 107169749.
- ITP <=> IDP. ATP + IDP <=> ADP + ITP (R00722, EC 2.7.4.6). Catalysed by nucleoside-diphosphate kinase: 107162446, 107167044, 107173408; adenylate/nucleoside-diphosphate kinase: 107165967.
- Ethanol <=> Acetaldehyde. Ethanol + NADP+ <=> Acetaldehyde + NADPH + H+ (R00746, EC 1.1.1.2). Catalysed by alcohol dehydrogenase (NADP+): 107165643, 107165647.
- Ethanol <=> Acetaldehyde. Ethanol + NAD+ <=> Acetaldehyde + NADH + H+ (R00754, EC 1.1.1.1). Catalysed by S-(hydroxymethyl)glutathione dehydrogenase / alcohol dehydrogenase: Fdh.
- D-Sorbitol <=> D-Fructose. D-Sorbitol + NAD+ <=> D-Fructose + NADH + H+ (R00875, EC 1.1.1.14). Catalysed by L-iditol 2-dehydrogenase: 107167379.
- P1,P4-Bis(5'-uridyl) tetraphosphate <=> UTP. P1,P4-Bis(5'-uridyl) tetraphosphate + H2O <=> UTP + UMP (R00969, EC 3.6.1.17). Catalysed by bis(5'-nucleosidyl)-tetraphosphatase: Datp.
- Dolichyl phosphate D-mannose <=> GDP-mannose + Dolichyl phosphate. GDP-mannose + Dolichyl phosphate <=> GDP + Dolichyl phosphate D-mannose (R01009, EC 2.4.1.83). Catalysed by dolichol-phosphate mannosyltransferase: Dpm1 (107169651); dolichol-phosphate mannosyltransferase subunit 3: Dpm3 (107169063).
- D-Ribose <=> D-Ribose 5-phosphate. ATP + D-Ribose <=> ADP + D-Ribose 5-phosphate (R01051, EC 2.7.1.15). Catalysed by ribokinase: 107161879.
- ADP-ribose <=> D-Ribose 5-phosphate. ADP-ribose + H2O <=> AMP + D-Ribose 5-phosphate (R01054, EC 3.6.1.13). Catalysed by ADP-ribose diphosphatase: 107167227.
- Histamine <=> L-Histidine. L-Histidine <=> Histamine + CO2 (R01167, EC 4.1.1.22). Catalysed by histidine decarboxylase: Hdc (107167737).
- P1,P4-Bis(5'-guanosyl) tetraphosphate <=> GTP. P1,P4-Bis(5'-guanosyl) tetraphosphate + H2O <=> GTP + GMP (R01232, EC 3.6.1.17). Catalysed by bis(5'-nucleosidyl)-tetraphosphatase: Datp.
- 2-Oxosuccinamate <=> Oxaloacetate. 2-Oxosuccinamate + H2O <=> Oxaloacetate + Ammonia (R00348, EC 3.5.1.3). Catalysed by omega-amidase: 107164078.
- Acyl-[acyl-carrier protein] <=> trans-2,3-Dehydroacyl-[acyl-carrier protein]. Acyl-[acyl-carrier protein] + NADP+ <=> trans-2,3-Dehydroacyl-[acyl-carrier protein] + NADPH + H+ (R01404, EC 1.3.1.-). Catalysed by fatty acid synthase, animal type: 107162347, 107162355, 107162370, 107162813, FASN3, 107167281, 107172899, 107172901; mitochondrial enoyl-[acyl-carrier protein] reductase / trans-2-enoyl-CoA reductase: 107165822.
- D-Xylose <=> D-Xylonolactone. D-Xylose + NADP+ <=> D-Xylonolactone + NADPH + H+ (R01430, EC 1.1.1.179). Catalysed by dihydrodiol dehydrogenase / D-xylose 1-dehydrogenase (NADP): 107164951, 107165480.
- D-Xylose <=> Xylitol. Xylitol + NADP+ <=> D-Xylose + NADPH + H+ (R01431, EC 1.1.1.21). Catalysed by aldehyde reductase: 107169883.
- Deoxycytidine <=> dCMP. dCMP + H2O <=> Deoxycytidine + Orthophosphate (R01664, EC 3.1.3.5). Catalysed by 5'-nucleotidase: Nt5b, 107169903; 5'-nucleotidase: 107163953, 107164185, 107164190, 107164875, 107165333.
- Deoxycytidine <=> dCMP. ATP + Deoxycytidine <=> ADP + dCMP (R01666, EC 2.7.1.145). Catalysed by deoxynucleoside kinase: 107163678, 107166092.
- (R)-S-Lactoylglutathione <=> (R)-Lactate. (R)-S-Lactoylglutathione + H2O <=> Glutathione + (R)-Lactate (R01736, EC 3.1.2.6). Catalysed by hydroxyacylglutathione hydrolase: tzn (107170630).
- D-Sorbitol <=> alpha-D-Glucose. D-Sorbitol + NADP+ <=> alpha-D-Glucose + NADPH + H+ (R01787, EC 1.1.1.21). Catalysed by aldehyde reductase: 107169883.
- Sedoheptulose <=> Sedoheptulose 7-phosphate. ATP + Sedoheptulose <=> ADP + Sedoheptulose 7-phosphate (R01844, EC 2.7.1.14). Catalysed by sedoheptulokinase: 107163599.
- D-Glucosamine <=> D-Glucosamine 6-phosphate. ATP + D-Glucosamine <=> ADP + D-Glucosamine 6-phosphate (R01961, EC 2.7.1.1). Catalysed by hexokinase: 107161915, 107166019, 107166736, 107169917.
- Imidazole-4-acetaldehyde <=> Imidazole-4-acetate. Imidazole-4-acetaldehyde + NAD+ + H2O <=> Imidazole-4-acetate + NADH + H+ (R04065, EC 1.2.1.3). Catalysed by aldehyde dehydrogenase (NAD+): Aldh-III, 107163697, 107163716, Aldh; aldehyde dehydrogenase family 7 member A1: Aldh7A1.
- 5alpha-Pregnane-3,20-dione <=> Progesterone. 5alpha-Pregnane-3,20-dione + NADP+ <=> Progesterone + NADPH + H+ (R02208, EC 1.3.1.22). Catalysed by 3-oxo-5-alpha-steroid 4-dehydrogenase 3 / polyprenol reductase: 107161937, 107171225.
- Arachidonate <=> Phosphatidylcholine. Phosphatidylcholine + H2O <=> 1-Acyl-sn-glycero-3-phosphocholine + Arachidonate (R01317, EC 3.1.1.4). Catalysed by secretory phospholipase A2: GIIIspla2, 107169370, 107171890; phospholipase B1, membrane-associated: 107166444; calcium-independent phospholipase A2: iPLA2-VIA.
- Prostaglandin D2 <=> Prostaglandin H2. Prostaglandin H2 <=> Prostaglandin D2 (R02266, EC 5.3.99.2). Catalysed by prostaglandin-H2 D-isomerase / glutathione transferase: 107163577, 107165620, 107168449, 107169343, 107169986.
- Nicotinamide-beta-riboside <=> Nicotinamide D-ribonucleotide. Nicotinamide D-ribonucleotide + H2O <=> Nicotinamide-beta-riboside + Orthophosphate (R02323, EC 3.1.3.5). Catalysed by 5'-nucleotidase: Nt5b, 107169903; 5'-nucleotidase: 107163953, 107164185, 107164190, 107164875, 107165333.
- Nicotinamide D-ribonucleotide <=> NAD+. ATP + Nicotinamide D-ribonucleotide <=> Diphosphate + NAD+ (R00137, EC 2.7.7.1, 2.7.7.18). Catalysed by nicotinamide mononucleotide adenylyltransferase: Nmnat.
- Nicotinamide-beta-riboside <=> Nicotinamide D-ribonucleotide. ATP + Nicotinamide-beta-riboside <=> ADP + Nicotinamide D-ribonucleotide (R02324, EC 2.7.1.22). Catalysed by nicotinamide/nicotinate riboside kinase: 107166616.
- Bilirubin <=> Bilirubin beta-diglucuronide. 2 UDP-glucuronate + Bilirubin <=> 2 UDP + Bilirubin beta-diglucuronide (R02389, EC 2.4.1.17). Catalysed by glucuronosyltransferase: 107161860, 107162138, 107162873, 107162972, 107163610, 107164028, 107164948, 107164952, 107165124, 107165341, 107165342, 107165487, 107165717, 107165718, 107166073, 107166941, 107166944, 107166952, 107167143, 107167744, 107170304, 107172341, 107173263, 107173286, 107173310, 107173322, 107173742, 107173743.
- Bilirubin <=> Biliverdin. Bilirubin + NAD+ <=> Biliverdin + NADH + H+ (R02391, EC 1.3.1.24). Catalysed by biliverdin reductase / flavin reductase: 107162985.
- Bilirubin <=> Biliverdin. Bilirubin + NADP+ <=> Biliverdin + NADPH + H+ (R02393, EC 1.3.1.24). Catalysed by biliverdin reductase / flavin reductase: 107162985.
- Cysteamine <=> Hypotaurine. Cysteamine + Oxygen <=> Hypotaurine (R02467, EC 1.13.11.19). Catalysed by cysteamine dioxygenase: 107164682.
- Deoxycytidine <=> Deoxyuridine. Deoxycytidine + H2O <=> Deoxyuridine + Ammonia (R02485, EC 3.5.4.5). Catalysed by cytidine deaminase: 107173925.
- Deoxyuridine <=> dUMP. ATP + Deoxyuridine <=> ADP + dUMP (R02099, EC 2.7.1.145). Catalysed by deoxynucleoside kinase: 107163678, 107166092.
- Deoxyuridine <=> dUMP. dUMP + H2O <=> Deoxyuridine + Orthophosphate (R02102, EC 3.1.3.5). Catalysed by 5'-nucleotidase: Nt5b, 107169903; 5'-nucleotidase: 107163953, 107164185, 107164190, 107164875, 107165333.
- Deoxyuridine <=> Uracil. Deoxyuridine + Orthophosphate <=> Uracil + 2-Deoxy-D-ribose 1-phosphate (R02484, EC 2.4.2.3, 2.4.2.4). Catalysed by uridine phosphorylase: 107168459; thymidine phosphorylase: 107170743.
- Cinnamoyl-CoA <=> trans-Cinnamate. ATP + trans-Cinnamate + CoA <=> AMP + Diphosphate + Cinnamoyl-CoA (R02255, EC 6.2.1.12). Catalysed by 4-coumarate--CoA ligase: pdgy, 107170213, 107173003, 107173790.
- (R)-Lactaldehyde <=> Methylglyoxal. (R)-Lactaldehyde + NAD+ <=> Methylglyoxal + NADH + H+ (R02527, EC 1.1.1.79). Catalysed by glyoxylate/hydroxypyruvate reductase: 107164480, 107164484.
- Prostaglandin F2alpha <=> Prostaglandin E2. Prostaglandin F2alpha + NADP+ <=> Prostaglandin E2 + NADPH + H+ (R02581, EC 1.1.1.184, 1.1.1.189). Catalysed by carbonyl reductase 1: 107164342.
- Prostaglandin E2 <=> Prostaglandin H2. Prostaglandin H2 <=> Prostaglandin E2 (R02265, EC 5.3.99.3). Catalysed by microsomal prostaglandin-E synthase 2: Su(P) (107167298); cytosolic prostaglandin-E synthase: p23 (107163438).
- N-Trimethyl-2-aminoethylphosphonate <=> CMP-N-trimethyl-2-aminoethylphosphonate. CTP + N-Trimethyl-2-aminoethylphosphonate <=> Diphosphate + CMP-N-trimethyl-2-aminoethylphosphonate (R02590, EC 2.7.7.15). Catalysed by choline-phosphate cytidylyltransferase: 107171663.
- CMP-N-trimethyl-2-aminoethylphosphonate <=> Diacylglyceryl-N-trimethyl-2-aminoethylphosphonate. CMP-N-trimethyl-2-aminoethylphosphonate + 1,2-Diacyl-sn-glycerol <=> CMP + Diacylglyceryl-N-trimethyl-2-aminoethylphosphonate (R04922, EC 2.7.8.2). Catalysed by choline/ethanolamine phosphotransferase: 107169473, bbc.
- beta-D-Fructose 2,6-bisphosphate <=> beta-D-Fructose 6-phosphate. beta-D-Fructose 2,6-bisphosphate + H2O <=> beta-D-Fructose 6-phosphate + Orthophosphate (R02731, EC 3.1.3.46). Catalysed by 6-phosphofructo-2-kinase / fructose-2,6-biphosphatase 3: 107168665.
- beta-D-Fructose 6-phosphate <=> alpha-D-Glucose 6-phosphate. alpha-D-Glucose 6-phosphate <=> beta-D-Fructose 6-phosphate (R02740, EC 5.3.1.9). Catalysed by glucose-6-phosphate isomerase: Pgi.
- 2-Deoxy-D-ribose 1-phosphate <=> 2-Deoxy-D-ribose 5-phosphate (R02749, EC 5.4.2.7). Catalysed by phosphoglucomutase / phosphopentomutase: Pgm2a.
- 2-Deoxy-D-ribose 5-phosphate <=> D-Glyceraldehyde 3-phosphate. 2-Deoxy-D-ribose 5-phosphate <=> D-Glyceraldehyde 3-phosphate + Acetaldehyde (R01066, EC 4.1.2.4). Catalysed by deoxyribose-phosphate aldolase: Dera (107164452).
- 2-Deoxy-D-ribose 5-phosphate <=> Deoxyribose. 2-Deoxy-D-ribose 5-phosphate + ADP <=> Deoxyribose + ATP (R02750, EC 2.7.1.15). Catalysed by ribokinase: 107161879.
- P1,P4-Bis(5'-xanthosyl) tetraphosphate <=> XTP. P1,P4-Bis(5'-xanthosyl) tetraphosphate + H2O <=> XTP + Xanthosine 5'-phosphate (R02805, EC 3.6.1.17). Catalysed by bis(5'-nucleosidyl)-tetraphosphatase: Datp.
- XTP <=> Xanthosine 5'-phosphate. XTP + H2O <=> Xanthosine 5'-phosphate + Diphosphate (R02720, EC 3.6.1.66). Catalysed by XTP/dITP diphosphohydrolase: 107169749.
- Pantetheine <=> Pantetheine 4'-phosphate. ATP + Pantetheine <=> ADP + Pantetheine 4'-phosphate (R02971, EC 2.7.1.33). Catalysed by type II pantothenate kinase: fbl, 107167674, 107169352.
- Leukotriene B4 <=> Leukotriene A4. Leukotriene A4 + H2O <=> Leukotriene B4 (R03057, EC 3.3.2.6). Catalysed by leukotriene-A4 hydrolase: 107164393.
- 4-Trimethylammoniobutanal <=> 4-Trimethylammoniobutanoate. 4-Trimethylammoniobutanal + NAD+ + H2O <=> 4-Trimethylammoniobutanoate + NADH + H+ (R03283, EC 1.2.1.3). Catalysed by aldehyde dehydrogenase (NAD+): Aldh-III, 107163697, 107163716, Aldh; aldehyde dehydrogenase family 7 member A1: Aldh7A1.
- 4-Trimethylammoniobutanoate <=> Carnitine. 4-Trimethylammoniobutanoate + 2-Oxoglutarate + Oxygen <=> Carnitine + Succinate + CO2 (R02397, EC 1.14.11.1). Catalysed by gamma-butyrobetaine dioxygenase: 107168661.
- Protein lysine <=> Procollagen 5-hydroxy-L-lysine. Protein lysine + 2-Oxoglutarate + Oxygen <=> Procollagen 5-hydroxy-L-lysine + Succinate + CO2 (R03376, EC 1.14.11.4). Catalysed by procollagen-lysine,2-oxoglutarate 5-dioxygenase, invertebrate: Plod (107164149).
- Procollagen 5-hydroxy-L-lysine <=> 5-(D-Galactosyloxy)-L-lysine-procollagen. UDP-alpha-D-galactose + Procollagen 5-hydroxy-L-lysine <=> UDP + 5-(D-Galactosyloxy)-L-lysine-procollagen (R03380, EC 2.4.1.50). Catalysed by collagen beta-1,O-galactosyltransferase: 107166801.
- L-Hydroxylysine <=> 5-Phosphooxy-L-lysine. GTP + L-Hydroxylysine <=> GDP + 5-Phosphooxy-L-lysine (R03378, EC 2.7.1.81). Catalysed by hydroxylysine kinase: 107171766.
- N6,N6,N6-Trimethyl-L-lysine <=> (3S)-3-Hydroxy-N6,N6,N6-trimethyl-L-lysine. N6,N6,N6-Trimethyl-L-lysine + 2-Oxoglutarate + Oxygen <=> (3S)-3-Hydroxy-N6,N6,N6-trimethyl-L-lysine + Succinate + CO2 (R03451, EC 1.14.11.8). Catalysed by trimethyllysine dioxygenase: Tmlh (107167220).
- 1D-myo-Inositol 3,4,5,6-tetrakisphosphate <=> 1D-myo-Inositol 1,3,4,5,6-pentakisphosphate. ATP + 1D-myo-Inositol 3,4,5,6-tetrakisphosphate <=> ADP + 1D-myo-Inositol 1,3,4,5,6-pentakisphosphate (R03479, EC 2.7.1.134). Catalysed by inositol-1,3,4-trisphosphate 5/6-kinase / inositol-tetrakisphosphate 1-kinase: 107163234.
- Phylloquinone <=> Vitamin K1 epoxide. Phylloquinone + Oxidized dithiothreitol + H2O <=> Vitamin K1 epoxide + Dithiothreitol (R03511, EC 1.17.4.4). Catalysed by vitamin-K-epoxide reductase (warfarin-sensitive): 107161956.
- Vitamin K1 epoxide <=> Phylloquinol. Gla protein + Vitamin K1 epoxide + H2O <=> Gla protein precursor + Phylloquinol + CO2 + Oxygen (R05144, EC 4.1.1.90). Catalysed by vitamin K-dependent gamma-carboxylase: 107166675.
- 2-Hydroxyglutarate <=> 2-Oxoglutarate. 2-Hydroxyglutarate + FAD <=> 2-Oxoglutarate + FADH2 (R03534, EC 1.1.99.2). Catalysed by 2-hydroxyglutarate dehydrogenase: L2HGDH (107173172).
- Carbamate <=> Carbamoyl phosphate. ATP + Carbamate <=> ADP + Carbamoyl phosphate (R01395, EC 6.3.5.5). Catalysed by carbamoyl-phosphate synthase / aspartate carbamoyltransferase / dihydroorotase: r.
- Hydrogen selenide <=> Selenophosphoric acid. ATP + Hydrogen selenide + H2O <=> AMP + Selenophosphoric acid + Orthophosphate (R03595, EC 2.7.9.3). Catalysed by selenide, water dikinase: Sps1 (107165387).
- Selenophosphoric acid <=> L-Selenocysteinyl-tRNA(Sec). O-Phosphoseryl-tRNA(Sec) + Selenophosphoric acid + H2O <=> L-Selenocysteinyl-tRNA(Sec) + 2 Orthophosphate (R08224, EC 2.9.1.2). Catalysed by O-phospho-L-seryl-tRNASec:L-selenocysteinyl-tRNA synthase: SecS (107161826).
- Linoleate <=> Phosphatidylcholine. Phosphatidylcholine + H2O <=> 1-Acyl-sn-glycero-3-phosphocholine + Linoleate (R07064, EC 3.1.1.4). Catalysed by secretory phospholipase A2: GIIIspla2, 107169370, 107171890; phospholipase B1, membrane-associated: 107166444; calcium-independent phospholipase A2: iPLA2-VIA.
- Glutaminyl-tRNA <=> L-Glutamine. ATP + L-Glutamine + tRNA(Gln) <=> AMP + Diphosphate + Glutaminyl-tRNA (R03652, EC 6.1.1.18). Catalysed by glutaminyl-tRNA synthetase: GlnRS (107162217).
- Tryparedoxin <=> Tryparedoxin disulfide. 2'-Deoxyribonucleoside diphosphate + Tryparedoxin disulfide + H2O <=> Ribonucleoside diphosphate + Tryparedoxin (R08363, EC 1.17.4.1). Catalysed by ribonucleoside-diphosphate reductase subunit M1: 107161542, 107170541, 107172287; ribonucleoside-diphosphate reductase subunit M2: RnrS.
- Protein lysine <=> Protein N6-methyl-L-lysine. Protein lysine + S-Adenosyl-L-methionine <=> Protein N6-methyl-L-lysine + S-Adenosyl-L-homocysteine (R03875, EC 2.1.1.354, 2.1.1.355, 2.1.1.356, 2.1.1.357, 2.1.1.359, 2.1.1.360, 2.1.1.361, 2.1.1.367). Catalysed by [histone H3]-lysine9 N-methyltransferase (ecotropic virus integration site 1 protein): 107169860; [histone H3]-lysine4 N-trimethyltransferase ASH1L: 107173100; [histone H3]-lysine4 N-trimethyltransferase MLL3: 107162062, 107162063; [histone H3]-lysine4 N-trimethyltransferase MLL5: upSET (107165754); [histone H3]-lysine9 N-trimethyltransferase SUV39H: 107165795, 107173978, Su(var)3-9 (107174002); [histone H3]-lysine4 N-trimethyltransferase SETD1: Set1 (107166856); [histone H3]-lysine36 N-trimethyltransferase: 107165146; [histone H3]-lysine36 N-dimethyltransferase NSD2: 107165982; [histone H3]-lysine4/36 N-trimethyltransferase SMYD: Smyd3 (107165942); [histone H3]-lysine79 N-trimethyltransferase: gpp (107162006); [histone H4]-lysine20 N-methyltransferase SETD8: Set8 (107170040); [histone H3]-lysine27 N-trimethyltransferase EZH2: E(z) (107161946); [histone H3]-lysine36 N-dimethyltransferase SETMAR: 107164244.
